# Lysine biosynthesis - Taylorella equigenitalis ATCC 35865
KEGG pathway tea00300
Organism: Taylorella equigenitalis ATCC 35865 (Prokaryotes > Bacteria > Betaproteobacteria > Taylorella)
Projected from a reference pathway through KEGG orthologs, so not all of it need apply to this organism.
Class: Metabolism > Amino acid metabolism

## Lysine biosynthesis, succinyl-DAP pathway, aspartate => lysine (module M00016, complete in this genome)
1) L-Aspartate => 4-Phospho-L-aspartate. ATP + L-Aspartate <=> ADP + 4-Phospho-L-aspartate (R00480, EC 2.7.2.4). Catalysed by aspartate kinase: ask (KUI_0608).
2) 4-Phospho-L-aspartate => L-Aspartate 4-semialdehyde. L-Aspartate 4-semialdehyde + Orthophosphate + NADP+ <=> 4-Phospho-L-aspartate + NADPH + H+ (R02291, EC 1.2.1.11). Catalysed by aspartate-semialdehyde dehydrogenase: asd (KUI_0875).
3) L-Aspartate 4-semialdehyde => (2S,4S)-4-Hydroxy-2,3,4,5-tetrahydrodipicolinate. L-Aspartate 4-semialdehyde + Pyruvate <=> (2S,4S)-4-Hydroxy-2,3,4,5-tetrahydrodipicolinate + H2O (R10147, EC 4.3.3.7). Catalysed by 4-hydroxy-tetrahydrodipicolinate synthase: dapA (KUI_1170).
4) (2S,4S)-4-Hydroxy-2,3,4,5-tetrahydrodipicolinate => 2,3,4,5-Tetrahydrodipicolinate. 2,3,4,5-Tetrahydrodipicolinate + NAD+ + H2O <=> (2S,4S)-4-Hydroxy-2,3,4,5-tetrahydrodipicolinate + NADH + H+ (R04198, EC 1.17.1.8). Catalysed by 4-hydroxy-tetrahydrodipicolinate reductase: dapB (KUI_1212). Alternatively: 2,3,4,5-Tetrahydrodipicolinate + NADP+ + H2O <=> (2S,4S)-4-Hydroxy-2,3,4,5-tetrahydrodipicolinate + NADPH + H+ (R04199, EC 1.17.1.8). Catalysed by 4-hydroxy-tetrahydrodipicolinate reductase: dapB.
5) 2,3,4,5-Tetrahydrodipicolinate => N-Succinyl-2-L-amino-6-oxoheptanedioate. Succinyl-CoA + 2,3,4,5-Tetrahydrodipicolinate + H2O <=> CoA + N-Succinyl-2-L-amino-6-oxoheptanedioate (R04365, EC 2.3.1.117). Catalysed by 2,3,4,5-tetrahydropyridine-2,6-dicarboxylate N-succinyltransferase: dapD (KUI_0867).
6) N-Succinyl-2-L-amino-6-oxoheptanedioate <=> N-Succinyl-LL-2,6-diaminoheptanedioate. N-Succinyl-LL-2,6-diaminoheptanedioate + 2-Oxoglutarate <=> N-Succinyl-2-L-amino-6-oxoheptanedioate + L-Glutamate (R04475, EC 2.6.1.17). Catalysed by acetylornithine/N-succinyldiaminopimelate aminotransferase: argD (KUI_1582).
7) N-Succinyl-LL-2,6-diaminoheptanedioate => LL-2,6-Diaminoheptanedioate. N-Succinyl-LL-2,6-diaminoheptanedioate + H2O <=> Succinate + LL-2,6-Diaminoheptanedioate (R02734, EC 3.5.1.18). Catalysed by succinyl-diaminopimelate desuccinylase: dapE (KUI_0868).
8) LL-2,6-Diaminoheptanedioate <=> meso-2,6-Diaminoheptanedioate (R02735, EC 5.1.1.7). Catalysed by diaminopimelate epimerase: dapF (KUI_0182).
9) meso-2,6-Diaminoheptanedioate => L-Lysine. meso-2,6-Diaminoheptanedioate <=> L-Lysine + CO2 (R00451, EC 4.1.1.20). Catalysed by diaminopimelate decarboxylase: lysA (KUI_1497).

## Further reactions
  2-Oxoadipate <=> L-2-Aminoadipate. L-2-Aminoadipate + 2-Oxoglutarate <=> 2-Oxoadipate + L-Glutamate (R01939, EC 2.6.1.39). Catalysed by 2-aminoadipate transaminase: KUI_0613.
  meso-2,6-Diaminoheptanedioate => UDP-N-acetylmuramoyl-L-alanyl-gamma-D-glutamyl-meso-2,6-diaminopimelate. ATP + UDP-N-acetylmuramoyl-L-alanyl-D-glutamate + meso-2,6-Diaminoheptanedioate <=> ADP + Orthophosphate + UDP-N-acetylmuramoyl-L-alanyl-gamma-D-glutamyl-meso-2,6-diaminopimelate (R02788, EC 6.3.2.13). Catalysed by MurE/MurF fusion protein: murE (KUI_1304).
  UDP-N-acetylmuramoyl-L-alanyl-gamma-D-glutamyl-meso-2,6-diaminopimelate => UDP-N-acetylmuramoyl-L-alanyl-D-glutamyl-6-carboxy-L-lysyl-D-alanyl-D-alanine. ATP + UDP-N-acetylmuramoyl-L-alanyl-gamma-D-glutamyl-meso-2,6-diaminopimelate + D-Alanyl-D-alanine <=> ADP + Orthophosphate + UDP-N-acetylmuramoyl-L-alanyl-D-glutamyl-6-carboxy-L-lysyl-D-alanyl-D-alanine (R04617, EC 6.3.2.10). Catalysed by MurE/MurF fusion protein: murE.
  L-Homoserine <=> L-Aspartate 4-semialdehyde. L-Homoserine + NAD+ <=> L-Aspartate 4-semialdehyde + NADH + H+ (R01773, EC 1.1.1.3). Catalysed by homoserine dehydrogenase: KUI_0716.
  L-Homoserine <=> L-Aspartate 4-semialdehyde. L-Homoserine + NADP+ <=> L-Aspartate 4-semialdehyde + NADPH + H+ (R01775, EC 1.1.1.3). Catalysed by homoserine dehydrogenase: KUI_0716.

## Modules complete in this genome
  Lysine biosynthesis, succinyl-DAP pathway, aspartate => lysine (M00016)
